Biosynthesis of cofactors - Rickettsia prowazekii Chernikova
KEGG pathway rpw01240
Organism: Rickettsia prowazekii Chernikova (Prokaryotes > Bacteria > Alphaproteobacteria > Rickettsia)
Derived from the reference map by orthology, which does not show that the pathway is active here.
Class: Pathway map

[Pyrimidine ribonucleotide biosynthesis, UMP => UDP/UTP,CDP/CTP (module M00052, complete in this genome)]
1) UMP <=> UDP. ATP + UMP <=> ADP + UDP (R00158, EC 2.7.4.22). Catalysed by uridylate kinase: pyrH (M9W_00750).
2) UDP <=> UTP. ATP + UDP <=> ADP + UTP (R00156, EC 2.7.4.6). Catalysed by nucleoside-diphosphate kinase: ndk (M9W_00260).
3) UTP => CTP. ATP + UTP + Ammonia <=> ADP + Orthophosphate + CTP (R00571, EC 6.3.4.2). Catalysed by CTP synthase: pyrG (M9W_01840). Alternatively: ATP + UTP + L-Glutamine + H2O <=> ADP + Orthophosphate + CTP + L-Glutamate (R00573, EC 6.3.4.2). Catalysed by CTP synthase: pyrG.
4) CTP <=> CDP. ATP + CDP <=> ADP + CTP (R00570, EC 2.7.4.6). Catalysed by nucleoside-diphosphate kinase: ndk.

[Lipoic acid biosynthesis, plants and bacteria, octanoyl-ACP => dihydrolipoyl-E2/H (module M00881, complete in this genome)]
1) Octanoyl-[acp] => [Lipoyl-carrier protein E2]-N6-octanoyl-L-lysine. Octanoyl-[acp] + Lipoyl-carrier protein E2 <=> [Lipoyl-carrier protein E2]-N6-octanoyl-L-lysine + Acyl-carrier protein (R12427, EC 2.3.1.181). Catalysed by lipoyl(octanoyl) transferase: M9W_04245.
2) [Lipoyl-carrier protein E2]-N6-octanoyl-L-lysine => Enzyme N6-(dihydrolipoyl)lysine. [Lipoyl-carrier protein E2]-N6-octanoyl-L-lysine + [Fe-S] cluster scaffold protein carrying a [4Fe-4S]2+ cluster + 2 S-Adenosyl-L-methionine + 2 Reduced [2Fe-2S] ferredoxin + 8 H+ <=> Enzyme N6-(dihydrolipoyl)lysine + [Fe-S] cluster scaffold protein + 2 Hydrogen sulfide + 4 Fe2+ + 2 L-Methionine + 2 5'-Deoxyadenosine + 2 Oxidized [2Fe-2S] ferredoxin (R12423, EC 2.8.1.8). Catalysed by lipoyl synthase: M9W_03590.
3) From the substrate of step 1: Octanoyl-[acp] => [Glycine cleavage system H]-N6-octanoyl-L-lysine. Octanoyl-[acp] + Glycine cleavage system H <=> [Glycine cleavage system H]-N6-octanoyl-L-lysine + Acyl-carrier protein (R12428, EC 2.3.1.181). Catalysed by lipoyl(octanoyl) transferase: M9W_04245.
4) [Glycine cleavage system H]-N6-octanoyl-L-lysine => Dihydrolipoylprotein. [Glycine cleavage system H]-N6-octanoyl-L-lysine + [Fe-S] cluster scaffold protein carrying a [4Fe-4S]2+ cluster + 2 S-Adenosyl-L-methionine + 2 Reduced [2Fe-2S] ferredoxin + 8 H+ <=> Dihydrolipoylprotein + [Fe-S] cluster scaffold protein + 2 Hydrogen sulfide + 4 Fe2+ + 2 L-Methionine + 2 5'-Deoxyadenosine + 2 Oxidized [2Fe-2S] ferredoxin (R12424, EC 2.8.1.8). Catalysed by lipoyl synthase: M9W_03590.

[Pimeloyl-ACP biosynthesis, BioC-BioH pathway, malonyl-ACP => pimeloyl-ACP (module M00572, partly present)]
1) Malonyl-[acyl-carrier protein] => Malonyl-[acp] methyl ester. Reaction R09543. No gene is listed for this step.
2) Malonyl-[acp] methyl ester => 3-Ketoglutaryl-[acp] methyl ester. Malonyl-[acp] methyl ester + Malonyl-[acyl-carrier protein] <=> 3-Ketoglutaryl-[acp] methyl ester + CO2 + Acyl-carrier protein (R10115, EC 2.3.1.179). Catalysed by 3-oxoacyl-[acyl-carrier-protein] synthase II: M9W_03705.
3) 3-Ketoglutaryl-[acp] methyl ester => 3-Hydroxyglutaryl-[acp] methyl ester. 3-Ketoglutaryl-[acp] methyl ester + NADPH + H+ <=> 3-Hydroxyglutaryl-[acp] methyl ester + NADP+ (R10116, EC 1.1.1.100). Catalysed by 3-oxoacyl-[acyl-carrier protein] reductase: fabG (M9W_03695).
4) 3-Hydroxyglutaryl-[acp] methyl ester => Enoylglutaryl-[acp] methyl ester. 3-Hydroxyglutaryl-[acp] methyl ester <=> Enoylglutaryl-[acp] methyl ester + H2O (R10117, EC 4.2.1.59). Catalysed by 3-hydroxyacyl-[acyl-carrier-protein] dehydratase: fabZ (M9W_00035).
5) Enoylglutaryl-[acp] methyl ester => Glutaryl-[acp] methyl ester. Enoylglutaryl-[acp] methyl ester + NADPH + H+ <=> Glutaryl-[acp] methyl ester + NADP+ (R10118, EC 1.3.1.10). Catalysed by enoyl-[acyl-carrier protein] reductase I: M9W_01775.
6) Glutaryl-[acp] methyl ester => 3-Ketopimeloyl-[acp] methyl ester. Glutaryl-[acp] methyl ester + Malonyl-[acyl-carrier protein] <=> 3-Ketopimeloyl-[acp] methyl ester + CO2 + Acyl-carrier protein (R10119, EC 2.3.1.179). Catalysed by 3-oxoacyl-[acyl-carrier-protein] synthase II: M9W_03705.
7) 3-Ketopimeloyl-[acp] methyl ester => 3-Hydroxypimeloyl-[acp] methyl ester. 3-Ketopimeloyl-[acp] methyl ester + NADPH + H+ <=> 3-Hydroxypimeloyl-[acp] methyl ester + NADP+ (R10120, EC 1.1.1.100). Catalysed by 3-oxoacyl-[acyl-carrier protein] reductase: fabG.
8) 3-Hydroxypimeloyl-[acp] methyl ester => Enoylpimeloyl-[acp] methyl ester. 3-Hydroxypimeloyl-[acp] methyl ester <=> Enoylpimeloyl-[acp] methyl ester + H2O (R10121, EC 4.2.1.59). Catalysed by 3-hydroxyacyl-[acyl-carrier-protein] dehydratase: fabZ.
9) Enoylpimeloyl-[acp] methyl ester => Pimeloyl-[acyl-carrier protein] methyl ester. Enoylpimeloyl-[acp] methyl ester + NADPH + H+ <=> Pimeloyl-[acyl-carrier protein] methyl ester + NADP+ (R10122, EC 1.3.1.10). Catalysed by enoyl-[acyl-carrier protein] reductase I: M9W_01775.
10) Pimeloyl-[acyl-carrier protein] methyl ester => Pimeloyl-[acyl-carrier protein]. Reaction R09725. No gene is listed for this step.

[Ubiquinone biosynthesis, prokaryotes, chorismate (+ polyprenyl-PP) => ubiquinol (module M00117, partly present)]
1) Chorismate <=> 4-Hydroxybenzoate. Reaction R01302. No gene is listed for this step.
2) 4-Hydroxybenzoate + all-trans-Polyprenyl diphosphate => 4-Hydroxy-3-polyprenylbenzoate. all-trans-Polyprenyl diphosphate + 4-Hydroxybenzoate <=> 4-Hydroxy-3-polyprenylbenzoate + Diphosphate (R05000, EC 2.5.1.39). Catalysed by 4-hydroxybenzoate polyprenyltransferase: ubiA (M9W_03295).
3) 4-Hydroxy-3-polyprenylbenzoate => 2-Polyprenylphenol. 2-Polyprenylphenol + CO2 <=> 4-Hydroxy-3-polyprenylbenzoate (R04985, EC 4.1.1.98). Catalysed by 4-hydroxy-3-polyprenylbenzoate decarboxylase: M9W_03975; flavin prenyltransferase: M9W_02600.
4) 2-Polyprenylphenol => 2-Polyprenyl-6-hydroxyphenol. Reaction R08768. No gene is listed for this step.
5) 2-Polyprenyl-6-hydroxyphenol => 2-Polyprenyl-6-methoxyphenol. 2-Polyprenyl-6-hydroxyphenol + S-Adenosyl-L-methionine <=> 2-Polyprenyl-6-methoxyphenol + S-Adenosyl-L-homocysteine (R08769, EC 2.1.1.222). Catalysed by 2-polyprenyl-6-hydroxyphenyl methylase / 3-demethylubiquinone-9 3-methyltransferase: M9W_02990.
6) 2-Polyprenyl-6-methoxyphenol => 2-Methoxy-6-all-trans-polyprenyl-1,4-benzoquinol. 2-Polyprenyl-6-methoxyphenol + Oxygen <=> 2-Methoxy-6-all-trans-polyprenyl-1,4-benzoquinol + H2O (R12658, EC 1.14.13.-). Catalysed by 2-octaprenyl-6-methoxyphenol hydroxylase: M9W_02685.
7) 2-Methoxy-6-all-trans-polyprenyl-1,4-benzoquinol => 5-Methoxy-2-methyl-3-(all-trans-polyprenyl)benzene-1,4-diol. S-Adenosyl-L-methionine + 2-Methoxy-6-all-trans-polyprenyl-1,4-benzoquinol <=> S-Adenosyl-L-homocysteine + 5-Methoxy-2-methyl-3-(all-trans-polyprenyl)benzene-1,4-diol (R09737, EC 2.1.1.201). Catalysed by demethylmenaquinone methyltransferase / 2-methoxy-6-polyprenyl-1,4-benzoquinol methylase: ubiE (M9W_03265).
8) 5-Methoxy-2-methyl-3-(all-trans-polyprenyl)benzene-1,4-diol => 3-Demethylubiquinol. 5-Methoxy-2-methyl-3-(all-trans-polyprenyl)benzene-1,4-diol + Reduced acceptor + Oxygen <=> 3-Demethylubiquinol + Acceptor + H2O (R12067, EC 1.14.99.60). Catalysed by 3-demethoxyubiquinol 3-hydroxylase: M9W_00930.
9) 3-Demethylubiquinol => Ubiquinol. S-Adenosyl-L-methionine + 3-Demethylubiquinol <=> S-Adenosyl-L-homocysteine + Ubiquinol (R12657, EC 2.1.1.64). Catalysed by 2-polyprenyl-6-hydroxyphenyl methylase / 3-demethylubiquinone-9 3-methyltransferase: M9W_02990.

[Heme biosynthesis, plants and bacteria, glutamate => heme (module M00121, partly present)]
1) L-Glutamate => L-Glutamyl-tRNA(Glu). tRNA(Glu) + L-Glutamate + ATP <=> L-Glutamyl-tRNA(Glu) + Diphosphate + AMP (R05578, EC 6.1.1.17). Catalysed by glutamyl-tRNA synthetase: M9W_01585, gltX (M9W_02995).
2) L-Glutamyl-tRNA(Glu) => (S)-4-Amino-5-oxopentanoate. Reaction R04109. No gene is listed for this step.
3) (S)-4-Amino-5-oxopentanoate => 5-Aminolevulinate. Reaction R02272. No gene is listed for this step.
4) 5-Aminolevulinate => Porphobilinogen. 2 5-Aminolevulinate <=> Porphobilinogen + 2 H2O (R00036, EC 4.2.1.24). Catalysed by porphobilinogen synthase: M9W_02590.
5) Porphobilinogen => Hydroxymethylbilane. 4 Porphobilinogen + H2O <=> Hydroxymethylbilane + 4 Ammonia (R00084, EC 2.5.1.61). Catalysed by hydroxymethylbilane synthase: hemC (M9W_02265).
6) Hydroxymethylbilane => Uroporphyrinogen III. Reaction R03165. No gene is listed for this step.
7) Uroporphyrinogen III => Coproporphyrinogen III. Uroporphyrinogen III <=> Coproporphyrinogen III + 4 CO2 (R03197, EC 4.1.1.37). Catalysed by uroporphyrinogen decarboxylase: hemE (M9W_04290).
8) Coproporphyrinogen III => Protoporphyrinogen IX. Coproporphyrinogen III + Oxygen <=> Protoporphyrinogen IX + 2 CO2 + 2 H2O (R03220, EC 1.3.3.3). Catalysed by coproporphyrinogen III oxidase: M9W_04275.
9) Protoporphyrinogen IX => Protoporphyrin. Protoporphyrinogen IX + 3 Acceptor <=> Protoporphyrin + 3 Reduced acceptor (R12605, EC 1.3.99.-). Catalysed by protoporphyrinogen IX oxidase: M9W_04280.
10) Protoporphyrin => Heme. Protoporphyrin + Fe2+ <=> Heme + 2 H+ (R00310, EC 4.98.1.1). Catalysed by protoporphyrin/coproporphyrin ferrochelatase: hemH (M9W_04285).

[C1-unit interconversion, prokaryotes (module M00140, partly present)]
1) Tetrahydrofolate => 5,10-Methylenetetrahydrofolate. 5,10-Methylenetetrahydrofolate + Glycine + H2O <=> Tetrahydrofolate + L-Serine (R00945, EC 2.1.2.1). Catalysed by glycine hydroxymethyltransferase: glyA (M9W_03595).
2) 5,10-Methylenetetrahydrofolate <=> 5,10-Methenyltetrahydrofolate. 5,10-Methylenetetrahydrofolate + NADP+ <=> 5,10-Methenyltetrahydrofolate + NADPH (R01220, EC 1.5.1.5). Catalysed by methylenetetrahydrofolate dehydrogenase (NADP+) / methenyltetrahydrofolate cyclohydrolase: M9W_02480.
3) 5,10-Methenyltetrahydrofolate <=> 10-Formyltetrahydrofolate. 5,10-Methenyltetrahydrofolate + H2O <=> 10-Formyltetrahydrofolate + H+ (R01655, EC 3.5.4.9). Catalysed by methylenetetrahydrofolate dehydrogenase (NADP+) / methenyltetrahydrofolate cyclohydrolase: M9W_02480.
4) 10-Formyltetrahydrofolate => Tetrahydrofolate. Reaction R00943. No gene is listed for this step.

[Adenine ribonucleotide biosynthesis, IMP => ADP,ATP (module M00049, partly present)]
1) IMP => N6-(1,2-Dicarboxyethyl)-AMP. Reaction R01135. No gene is listed for this step.
2) N6-(1,2-Dicarboxyethyl)-AMP => AMP. Reaction R01083. No gene is listed for this step.
3) AMP => ADP. ATP + AMP <=> 2 ADP (R00127, EC 2.7.4.3). Catalysed by adenylate kinase: adk (M9W_03065).
4) ADP => ATP. ATP + NDP <=> ADP + Nucleoside triphosphate (R00331, EC 2.7.4.6). Catalysed by nucleoside-diphosphate kinase: ndk.

[Further reactions]
  Demethylmenaquinol => Menaquinol. Demethylmenaquinol + S-Adenosyl-L-methionine <=> Menaquinol + S-Adenosyl-L-homocysteine (R09736, EC 2.1.1.163). Catalysed by demethylmenaquinone methyltransferase / 2-methoxy-6-polyprenyl-1,4-benzoquinol methylase: ubiE.
  Coproporphyrin III => Fe-coproporphyrin III. Fe-coproporphyrin III + 2 H+ <=> Coproporphyrin III + Fe2+ (R11329, EC 4.99.1.9). Catalysed by protoporphyrin/coproporphyrin ferrochelatase: hemH.
  Glycine => 5-Aminolevulinate. Succinyl-CoA + Glycine <=> 5-Aminolevulinate + CoA + CO2 (R00830, EC 2.3.1.37). Catalysed by 5-aminolevulinate synthase: M9W_04075.
  Dihydropteroate => Dihydrofolate. ATP + Dihydropteroate + L-Glutamate <=> ADP + Orthophosphate + Dihydrofolate (R02237, EC 6.3.2.12, 6.3.2.17). Catalysed by dihydrofolate synthase / folylpolyglutamate synthase: M9W_02575.
  UDP-glucose => UDP-glucuronate. UDP-glucose + H2O + 2 NAD+ <=> UDP-glucuronate + 2 NADH + 2 H+ (R00286, EC 1.1.1.22). Catalysed by UDPglucose 6-dehydrogenase: M9W_03775.
  L-Valine <=> 3-Methyl-2-oxobutanoic acid. L-Valine + 2-Oxoglutarate <=> 3-Methyl-2-oxobutanoic acid + L-Glutamate (R01214, EC 2.6.1.42). Catalysed by branched-chain amino acid aminotransferase: M9W_02080.
  Dephospho-CoA => CoA. ATP + Dephospho-CoA <=> ADP + CoA (R00130, EC 2.7.1.24). Catalysed by dephospho-CoA kinase: coaE (M9W_03540).
  Heme => Heme O. Heme + H2O + trans,trans-Farnesyl diphosphate <=> Heme O + Diphosphate (R07411, EC 2.5.1.141). Catalysed by heme o synthase: M9W_01685.
  Heme O => Heme A. Heme O + H2O + 2 Acceptor <=> Heme A + 2 Reduced acceptor (R07412, EC 1.17.99.9). Catalysed by heme a synthase: M9W_01255.
  GTP => 7,8-Dihydroneopterin 3'-triphosphate. GTP + H2O <=> 7,8-Dihydroneopterin 3'-triphosphate + Formate (R00424, EC 3.5.4.16). Catalysed by GTP cyclohydrolase IA: folE (M9W_01855).
  7,8-Dihydroneopterin 3'-triphosphate => 6-Pyruvoyltetrahydropterin. 7,8-Dihydroneopterin 3'-triphosphate <=> 6-Pyruvoyltetrahydropterin + Triphosphate (R04286, EC 4.2.3.12). Catalysed by 6-pyruvoyltetrahydropterin/6-carboxytetrahydropterin synthase: M9W_00860.
  NAD+ => NADP+. ATP + NAD+ <=> ADP + NADP+ (R00104, EC 2.7.1.23). Catalysed by NAD+ kinase: ppnK (M9W_02140).
  Tetrahydrofolate <=> THF-L-glutamate. ATP + Tetrahydrofolate + L-Glutamate <=> ADP + Orthophosphate + THF-L-glutamate (R00942, EC 6.3.2.17). Catalysed by dihydrofolate synthase / folylpolyglutamate synthase: M9W_02575.
  Enzyme N6-(dihydrolipoyl)lysine <=> Enzyme N6-(lipoyl)lysine. Enzyme N6-(dihydrolipoyl)lysine + NAD+ <=> Enzyme N6-(lipoyl)lysine + NADH + H+ (R07618, EC 1.8.1.4). Catalysed by dihydrolipoyl dehydrogenase: M9W_02235, M9W_03900.
  L-Methionine => S-Adenosyl-L-methionine. Orthophosphate + Diphosphate + S-Adenosyl-L-methionine <=> ATP + L-Methionine + H2O (R00177, EC 2.5.1.6). Catalysed by S-adenosylmethionine synthetase: M9W_03765.
  L-Cysteine => [Enzyme]-S-sulfanylcysteine. [Enzyme]-cysteine + L-Cysteine <=> [Enzyme]-S-sulfanylcysteine + L-Alanine (R07460, EC 2.8.1.7). Catalysed by cysteine desulfurase: M9W_02350, M9W_02355.
  THF-polyglutamate <=> THF-polyglutamate. ATP + THF-polyglutamate(n) + L-Glutamate <=> ADP + Orthophosphate + THF-polyglutamate(n+1) (R04241, EC 6.3.2.17). Catalysed by dihydrofolate synthase / folylpolyglutamate synthase: M9W_02575.

[Modules complete in this genome]
  Pyrimidine ribonucleotide biosynthesis, UMP => UDP/UTP,CDP/CTP (M00052)
  Lipoic acid biosynthesis, plants and bacteria, octanoyl-ACP => dihydrolipoyl-E2/H (M00881)
